IMP Biosynthesis in Mus musculus
Subsystem of RAW264_7_withacetate_lactate (mabouelkheirdepauw/modelwithlactateandacetate), a genome-scale metabolic model of Mus musculus. It holds 10 reactions and 6 genes.

1. Glutamine phosphoribosyldiphosphate amidotransferase (GLUPRT), EC 2.4.2.14
   L-Glutamine + H2O + 5-Phospho-alpha-D-ribose 1-diphosphate → L-Glutamate + Diphosphate + 5-Phospho-beta-D-ribosylamine  (cytoplasm)
   Genes: Ppat

2. Phosphoribosylglycinamide synthase (PRAGSr), EC 6.3.4.13
   ATP + Glycine + 5-Phospho-beta-D-ribosylamine ⇌ ADP + N1-(5-Phospho-D-ribosyl)glycinamide + H+ + Phosphate  (cytoplasm)
   Genes: (Gart) or (Gart)

3. Phosphoribosylglycinamide formyltransferase (GARFT), EC 2.1.2.2
   10-Formyltetrahydrofolate + N1-(5-Phospho-D-ribosyl)glycinamide ⇌ N2-Formyl-N1-(5-phospho-D-ribosyl)glycinamide + H+ + 5;6;7;8-Tetrahydrofolate  (cytoplasm)
   Genes: (Gart) or (Gart)

4. Phosphoribosylformylglycinamidine synthase (PRFGS), EC 6.3.5.3
   ATP + N2-Formyl-N1-(5-phospho-D-ribosyl)glycinamide + L-Glutamine + H2O → ADP + 2-(Formamido)-N1-(5-phospho-D-ribosyl)acetamidine + L-Glutamate + H+ + Phosphate  (cytoplasm)
   Genes: Pfas

5. Phosphoribosylaminoimidazole synthase (PRAIS), EC 6.3.3.1
   ATP + 2-(Formamido)-N1-(5-phospho-D-ribosyl)acetamidine → ADP + 5-amino-1-(5-phospho-D-ribosyl)imidazole + 2 H+ + Phosphate  (cytoplasm)
   Genes: (Gart) or (Gart)

6. Phosphoribosylaminoimidazole carboxylase (AIRCr), EC 4.1.1.21
   5-amino-1-(5-phospho-D-ribosyl)imidazole + CO2 ⇌ 5-amino-1-(5-phospho-D-ribosyl)imidazole-4-carboxylate + H+  (cytoplasm)
   Genes: Paics

7. PRASCS
   5-amino-1-(5-phospho-D-ribosyl)imidazole-4-carboxylate + L-Aspartate + ATP ⇌ (S)-2-[5-Amino-1-(5-phospho-D-ribosyl)imidazole-4-carboxamido]succinate + ADP + H+ + Phosphate  (cytoplasm)
   Genes: Paics

8. ADSL2
   (S)-2-[5-Amino-1-(5-phospho-D-ribosyl)imidazole-4-carboxamido]succinate → 5-Amino-1-(5-Phospho-D-ribosyl)imidazole-4-carboxamide + Fumarate  (cytoplasm)
   Genes: (Adsl) or (Adsl)

9. Phosphoribosylaminoimidazolecarboxamide formyltransferase (AICART), EC 2.1.2.3
   10-Formyltetrahydrofolate + 5-Amino-1-(5-Phospho-D-ribosyl)imidazole-4-carboxamide ⇌ 5-Formamido-1-(5-phospho-D-ribosyl)imidazole-4-carboxamide + 5;6;7;8-Tetrahydrofolate  (cytoplasm)
   Genes: Atic

10. IMP cyclohydrolase (IMPC), EC 2.1.2.3, 3.5.4.10
   H2O + IMP ⇌ 5-Formamido-1-(5-phospho-D-ribosyl)imidazole-4-carboxamide  (cytoplasm)
   Genes: Atic

Genes: Adsl, Atic, Paics, Gart, Ppat, Pfas